Pathway: Pentose and glucuronate interconversions - Taylorella equigenitalis MCE9
KEGG pathway teq00040
Organism: Taylorella equigenitalis MCE9 (Prokaryotes > Bacteria > Betaproteobacteria > Taylorella)
Derived from the reference map by orthology, which does not show that the pathway is active here.
Class: Metabolism > Carbohydrate metabolism

[Reactions]
- D-Glucose 1-phosphate => UDP-glucose. UTP + D-Glucose 1-phosphate <=> Diphosphate + UDP-glucose (R00289, EC 2.7.7.9). Catalysed by UTP--glucose-1-phosphate uridylyltransferase: TEQUI_0261.
- D-Ribulose 5-phosphate <=> D-Xylulose 5-phosphate (R01529, EC 5.1.3.1). Catalysed by ribulose-phosphate 3-epimerase: TEQUI_0840.

[Compounds on the reference map, across all species]
Pyruvate; 2-Oxoglutarate; UDP-glucose; D-Glucose 1-phosphate; Glycerone phosphate; Glycerol; UDP-glucuronate; D-Xylose; D-Glucuronate; D-Ribulose 5-phosphate; 2-Dehydro-3-deoxy-D-gluconate; D-Arabinose; D-Xylulose 5-phosphate; L-Arabinose; Glycolaldehyde; D-Ribulose; D-Xylulose; L-Xylulose; D-Galacturonate; Xylitol; 2,5-Dioxopentanoate; Pectate; Ribitol; D-Lyxose; D-Xylonate; L-Ribulose; D-Mannonate; L-Arabitol; D-Tagaturonate; 3-Dehydro-L-gulonate; Pectin; CDP-ribitol; L-Gulonate; D-Altronate; D-Fructuronate; D-Ribitol 5-phosphate; L-Ribulose 5-phosphate; L-Lyxose; D-Arabitol; D-Xylonolactone; Digalacturonate; L-Glyceraldehyde; D-Xylono-1,4-lactone; beta-D-Glucuronoside; L-Xylulose 5-phosphate; 2-Dehydro-3-deoxy-D-xylonate; 5-Dehydro-4-deoxy-D-glucuronate; (4S)-4,6-Dihydroxy-2,5-dioxohexanoate; (4R,5S)-4,5,6-Trihydroxy-2,3-dioxohexanoate; D-Glucuronate 1-phosphate; L-Xylonate; L-Lyxonate; 4-(4-Deoxy-alpha-D-gluc-4-enuronosyl)-D-galacturonate; L-Xylulose 1-phosphate; 3-Dehydro-L-gulonate 6-phosphate; L-Galactonate; 2-Dehydro-3-deoxy-L-galactonate; D-Ribulose 1-phosphate; 4-Deoxy-L-threo-hex-4-enopyranuronate

[Related pathways]
- Glycolysis / Gluconeogenesis; Citrate cycle (TCA cycle); Pentose phosphate pathway; Galactose metabolism; Amino sugar and nucleotide sugar metabolism; Glycerolipid metabolism; Inositol phosphate metabolism; Riboflavin metabolism
